One subsystem of AGORA2 Helicobacter pylori CPY1962, a genome-scale metabolic model of Helicobacter pylori CPY1962, version 2.01: 18 reactions and 2 genes.
Reactions are grouped by the subsystem they have in other AGORA2 strains.

- L-alanyl-L-aspartate + H2O ⇌ L-alanine + L-aspartate in the cytoplasm. Hydrolysis of L-alanyl-L-aspartate (EC 3.4.11.23), encoded by AYS26_RS07290 or AYS26_RS04405.
- L-alanyl-L-glutamine + H2O ⇌ L-alanine + L-glutamine in the cytoplasm. Hydrolysis of L-alanyl-L-glutamine (EC 3.4.11.23), encoded by AYS26_RS07290 or AYS26_RS04405.
- L-alanyl-L-glutamate + H2O ⇌ L-alanine + L-glutamate in the cytoplasm. Hydrolysis of L-alanyl-L-glutamate (EC 3.4.11.23), encoded by AYS26_RS07290 or AYS26_RS04405.
- L-alanylglycine + H2O ⇌ L-alanine + Glycine in the cytoplasm. Hydrolysis of L-alanylglycine (EC 3.4.11.23), encoded by AYS26_RS07290 or AYS26_RS04405.
- L-alanyl-L-histidine + H2O ⇌ L-alanine + L-histidine in the cytoplasm. Hydrolysis of L-alanyl-L-histidine (EC 3.4.11.23), encoded by AYS26_RS07290 or AYS26_RS04405.
- L-alanyl-L-leucine + H2O ⇌ L-alanine + L-leucine in the cytoplasm. Hydrolysis of L-alanyl-L-leucine (EC 3.4.11.23), encoded by AYS26_RS07290 or AYS26_RS04405.
- L-alanyl-L-threonine + H2O ⇌ L-alanine + L-threonine in the cytoplasm. Hydrolysis of L-alanyl-L-threonine (EC 3.4.11.23), encoded by AYS26_RS07290 or AYS26_RS04405.
- H2O + L-methionyl-L-alanine ⇌ L-alanine + L-methionine in the cytoplasm. Hydrolysis of L-methionyl-L-alanine (EC 3.4.11.23), encoded by AYS26_RS07290 or AYS26_RS04405.
- Glycyl-L-methionine + H2O ⇌ Glycine + L-methionine in the cytoplasm. Hydrolysis of Glycyl-L-methionine (EC 3.4.11.23), encoded by AYS26_RS07290 or AYS26_RS04405.
- Glycyl-L-asparagine + H2O ⇌ L-asparagine + Glycine in the cytoplasm. Hydrolysis of Glycyl-L-asparagine (EC 3.4.11.23), encoded by AYS26_RS07290 or AYS26_RS04405.
- Glycyl-L-aspartate + H2O ⇌ L-aspartate + Glycine in the cytoplasm. Hydrolysis of Glycyl-L-aspartate (EC 3.4.11.23), encoded by AYS26_RS07290 or AYS26_RS04405.
- Glycyl-L-glutamine + H2O ⇌ L-glutamine + Glycine in the cytoplasm. Hydrolysis of Glycyl-L-glutamine (EC 3.4.11.23), encoded by AYS26_RS07290 or AYS26_RS04405.
- Glycyl-L-glutamate + H2O ⇌ L-glutamate + Glycine in the cytoplasm. Hydrolysis of Glycyl-L-glutamate (EC 3.4.11.23), encoded by AYS26_RS07290 or AYS26_RS04405.
- Glycylleucine + H2O ⇌ Glycine + L-leucine in the cytoplasm. Hydrolysis of Glycylleucine (EC 3.4.11.2), encoded by AYS26_RS07290 or AYS26_RS04405.
- Glycylphenylalanine + H2O ⇌ Glycine + L-phenylalanine in the cytoplasm. Hydrolysis of Glycylphenylalanine (EC 3.4.11.2), encoded by AYS26_RS07290 or AYS26_RS04405.
- Glycylproline + H2O ⇌ Glycine + L-proline in the cytoplasm. Hydrolysis of Prolylglycine (EC 3.4.13.18), encoded by AYS26_RS07290 or AYS26_RS04405.
- Glycyl-L-tyrosine + H2O ⇌ Glycine + L-tyrosine in the cytoplasm. Hydrolysis of Glycyl-L-tyrosine (EC 3.4.11.23), encoded by AYS26_RS07290 or AYS26_RS04405.
- Gly-Cys + H2O → L-cysteine + Glycine in the cytoplasm. Gly-Cys aminopeptidase, encoded by AYS26_RS07290 or AYS26_RS04405.

Genes: AYS26_RS07290, AYS26_RS04405

Subsystem: Peptide metabolism